Metabolic pathways - Dickeya fangzhongdai ND14b (part 7 of 9)
KEGG pathway ced01100
Organism: Dickeya fangzhongdai ND14b (Prokaryotes > Bacteria > Enterobacteria > Dickeya)
Derived from the reference map by orthology, which does not show that the pathway is active here.

Further reactions
* (9Z,12Z,15Z)-Octadecatrienoic acid <=> Phosphatidylcholine. Phosphatidylcholine + H2O <=> 2-Acyl-sn-glycero-3-phosphocholine + (9Z,12Z,15Z)-Octadecatrienoic acid (R07860, EC 3.1.1.32). Catalysed by phospholipase A1/A2: LH89_14080.
* D-Phenylalanine <=> Phenylpyruvate. D-Phenylalanine + H2O + Quinone <=> Phenylpyruvate + Ammonia + Hydroquinone (R01374, EC 1.4.5.1). Catalysed by D-amino-acid dehydrogenase: LH89_01015.
* Phenylpyruvate <=> 2-Hydroxyphenylacetate. Phenylpyruvate + Oxygen <=> 2-Hydroxyphenylacetate + CO2 (R01372, EC 1.13.11.27). Catalysed by 4-hydroxyphenylpyruvate dioxygenase: LH89_12290.
* D-Phenylalanine <=> Phenylpyruvate. D-Phenylalanine + 2-Oxoglutarate <=> Phenylpyruvate + D-Glutamate (R01582, EC 2.6.1.21). Catalysed by D-alanine transaminase: LH89_05130, LH89_19295.
* L-Phenylalanine <=> N-Acetyl-L-phenylalanine. Acetyl-CoA + L-Phenylalanine <=> CoA + N-Acetyl-L-phenylalanine (R00693, EC 2.3.1.53). Catalysed by L-phenylalanine/L-methionine N-acetyltransferase: LH89_07390.
* L-Phenylalanine <=> 2-Phenylacetamide. L-Phenylalanine + Oxygen <=> 2-Phenylacetamide + CO2 (R00698, EC 1.11.1.21). Catalysed by catalase-peroxidase: LH89_04865.
* 4-Hydroxyphenylacetate <=> 3,4-Dihydroxyphenylacetate. 4-Hydroxyphenylacetate + Oxygen + NADH + H+ <=> 3,4-Dihydroxyphenylacetate + NAD+ + H2O (R02698, EC 1.14.14.9). Catalysed by 4-hydroxyphenylacetate 3-monooxygenase: LH89_16320.
* Mandelonitrile <=> Prunasin. Prunasin + H2O <=> Mandelonitrile + D-Glucose (R02558, EC 3.2.1.21). Catalysed by beta-glucosidase: LH89_03610, LH89_03875.
* Prunasin <=> Amygdalin. Prunasin + D-Glucose <=> Amygdalin + H2O (R02985, EC 3.2.1.21). Catalysed by beta-glucosidase: LH89_03610, LH89_03875.
* Quercetin <=> Isoquercitrin. Isoquercitrin + H2O <=> Quercetin + beta-D-Glucose (R13065, EC 3.2.1.21). Catalysed by beta-glucosidase: LH89_03610, LH89_03875.
* 4-Coumaryl alcohol <=> p-Hydroxyphenyl lignin (R04007, EC 1.11.1.21). Catalysed by catalase-peroxidase: LH89_04865.
* Coniferyl alcohol <=> Guaiacyl lignin (R02596, EC 1.11.1.21). Catalysed by catalase-peroxidase: LH89_04865.
* Sinapyl alcohol <=> Syringyl lignin (R03919, EC 1.11.1.21). Catalysed by catalase-peroxidase: LH89_04865.
* Itaconate <=> Itaconyl-CoA. ATP + Itaconate + CoA <=> ADP + Orthophosphate + Itaconyl-CoA (R02404, EC 6.2.1.5). Catalysed by succinyl-CoA synthetase alpha subunit: LH89_05840; succinyl-CoA synthetase beta subunit: sucC.
* Glycerone phosphate <=> Methylglyoxal. Glycerone phosphate <=> Methylglyoxal + Orthophosphate (R01016, EC 4.2.3.3). Catalysed by methylglyoxal synthase: LH89_18890.
* 2-Deoxy-5-keto-D-gluconic acid 6-phosphate <=> 2-Deoxy-5-keto-D-gluconic acid. 2-Deoxy-5-keto-D-gluconic acid + ATP <=> 2-Deoxy-5-keto-D-gluconic acid 6-phosphate + ADP (R05661, EC 2.7.1.92). Catalysed by 5-dehydro-2-deoxygluconokinase: LH89_08440.
* D-Ribulose 5-phosphate <=> D-Ribulose. ATP + D-Ribulose <=> ADP + D-Ribulose 5-phosphate (R01526, EC 2.7.1.16, 2.7.1.47). Catalysed by L-ribulokinase: LH89_01620; D-ribulokinase: LH89_13060.
* GTP <=> GMP. GTP + H2O <=> GMP + Diphosphate (R00426, EC 3.6.1.9). Catalysed by nucleoside triphosphate diphosphatase: mazG.
* GTP <=> Guanosine 3'-diphosphate 5'-triphosphate. ATP + GTP <=> AMP + Guanosine 3'-diphosphate 5'-triphosphate (R00429, EC 2.7.6.5). Catalysed by GTP pyrophosphokinase: relA (LH89_17070); GTP diphosphokinase / guanosine-3',5'-bis(diphosphate) 3'-diphosphatase: LH89_12830.
* Guanosine 3'-diphosphate 5'-triphosphate <=> Guanosine 3',5'-bis(diphosphate). Guanosine 3'-diphosphate 5'-triphosphate + H2O <=> Guanosine 3',5'-bis(diphosphate) + Orthophosphate (R03409, EC 3.6.1.11, 3.6.1.40). Catalysed by exopolyphosphatase / guanosine-5'-triphosphate,3'-diphosphate pyrophosphatase: LH89_13830, LH89_18955.
* Guanosine 3',5'-bis(diphosphate) <=> GDP. Guanosine 3',5'-bis(diphosphate) + H2O <=> GDP + Diphosphate (R00336, EC 3.1.7.2). Catalysed by GTP diphosphokinase / guanosine-3',5'-bis(diphosphate) 3'-diphosphatase: LH89_12830.
* GDP <=> GTP. GTP + Pyruvate <=> GDP + Phosphoenolpyruvate (R00430, EC 2.7.1.40). Catalysed by pyruvate kinase: LH89_02100, LH89_21500.
* GTP <=> 3',5'-Cyclic GMP. GTP <=> 3',5'-Cyclic GMP + Diphosphate (R00434, EC 4.6.1.1). Catalysed by adenylate cyclase, class 1: cyaA (LH89_14020); adenylate cyclase, class 2: LH89_03650.
* Guanine <=> GMP. GMP + Diphosphate <=> Guanine + 5-Phospho-alpha-D-ribose 1-diphosphate (R01229, EC 2.4.2.22, 2.4.2.8). Catalysed by hypoxanthine phosphoribosyltransferase: LH89_18090; xanthine phosphoribosyltransferase: LH89_17515.
* Xanthine <=> Xanthosine 5'-phosphate. Xanthosine 5'-phosphate + Diphosphate <=> Xanthine + 5-Phospho-alpha-D-ribose 1-diphosphate (R02142, EC 2.4.2.22, 2.4.2.8). Catalysed by hypoxanthine phosphoribosyltransferase: LH89_18090; xanthine phosphoribosyltransferase: LH89_17515.
* Xanthosine 5'-phosphate <=> Xanthosine. Xanthosine 5'-phosphate + H2O <=> Xanthosine + Orthophosphate (R02719, EC 3.1.3.5). Catalysed by 5'-nucleotidase / UDP-sugar diphosphatase: ushA.
* Xanthosine <=> Xanthine. Xanthosine + Orthophosphate <=> Xanthine + alpha-D-Ribose 1-phosphate (R02297, EC 2.4.2.1). Catalysed by purine-nucleoside phosphorylase: deoD; purine/pyrimidine-nucleoside phosphorylase: LH89_06920.
* dGTP <=> dGMP. dGTP + H2O <=> dGMP + Diphosphate (R01855, EC 3.6.1.-). Catalysed by XTP/dITP diphosphohydrolase: LH89_16770.
* dGTP <=> Deoxyguanosine. dGTP + H2O <=> Deoxyguanosine + Triphosphate (R01856, EC 3.1.5.1). Catalysed by dGTPase: LH89_18205.
* Deoxyguanosine <=> dGMP. dGMP + H2O <=> Deoxyguanosine + Orthophosphate (R01968, EC 3.1.3.5, 3.1.3.89). Catalysed by 5'-deoxynucleotidase: LH89_19755; 5'-nucleotidase / UDP-sugar diphosphatase: ushA.
* Deoxyguanosine <=> Guanine. Deoxyguanosine + Orthophosphate <=> Guanine + 2-Deoxy-D-ribose 1-phosphate (R01969, EC 2.4.2.1). Catalysed by purine-nucleoside phosphorylase: deoD.
* GTP <=> dGTP. GTP + Formate <=> dGTP + CO2 + H2O (R11633, EC 1.1.98.6). Catalysed by ribonucleoside-triphosphate reductase (formate): LH89_10280.
* Dihydrofolate <=> Folate. Dihydrofolate + NAD+ <=> Folate + NADH + H+ (R02235, EC 1.5.1.3). Catalysed by dihydrofolate reductase: folA.
* Folate <=> Tetrahydrofolate. Tetrahydrofolate + 2 NAD+ <=> Folate + 2 NADH + 2 H+ (R00937, EC 1.5.1.3). Catalysed by dihydrofolate reductase: folA.
* Tetrahydrofolate <=> 10-Formyltetrahydrofolate. 10-Formyltetrahydrofolate + H2O <=> Formate + Tetrahydrofolate (R00944, EC 3.5.1.10). Catalysed by formyltetrahydrofolate deformylase: LH89_01880.
* Folinic acid <=> 5,10-Methenyltetrahydrofolate. ATP + Folinic acid + H+ <=> ADP + Orthophosphate + 5,10-Methenyltetrahydrofolate (R02301, EC 6.3.3.2). Catalysed by 5-formyltetrahydrofolate cyclo-ligase: LH89_09855.
* Tetrahydrofolate <=> 10-Formyltetrahydrofolate. L-Methionyl-tRNA + 10-Formyltetrahydrofolate <=> Tetrahydrofolate + N-Formylmethionyl-tRNA (R03940, EC 2.1.2.9). Catalysed by methionyl-tRNA formyltransferase: fmt (LH89_14810).
* Tetrahydrofolate <=> 5,10-Methenyltetrahydrofolate. 5'-Phosphoribosylglycinamide + 5,10-Methenyltetrahydrofolate + H2O <=> 5'-Phosphoribosyl-N-formylglycinamide + Tetrahydrofolate (R04326, EC 2.1.2.2). Catalysed by phosphoribosylglycinamide formyltransferase 1: purN.
* Folate <=> Tetrahydrofolate. Tetrahydrofolate + 2 NADP+ <=> Folate + 2 NADPH + 2 H+ (R00940, EC 1.5.1.3). Catalysed by dihydrofolate reductase: folA.
* Dihydrofolate <=> Folate. Dihydrofolate + NADP+ <=> Folate + NADPH + H+ (R02236, EC 1.5.1.3). Catalysed by dihydrofolate reductase: folA.
* Thiosulfate <=> Sulfite. Thiosulfate + Cyanide ion <=> Sulfite + Thiocyanate (R01931, EC 2.8.1.1). Catalysed by thiosulfate/3-mercaptopyruvate sulfurtransferase: LH89_18580; thiosulfate sulfurtransferase: LH89_14225.
* P1,P4-Bis(5'-adenosyl)tetraphosphate <=> ADP. P1,P4-Bis(5'-adenosyl)tetraphosphate + H2O <=> 2 ADP (R00125, EC 3.6.1.41). Catalysed by bis(5'-nucleosyl)-tetraphosphatase (symmetrical): apaH (LH89_15820).
* AMP <=> Adenine. AMP + H2O <=> Adenine + D-Ribose 5-phosphate (R00182, EC 3.2.2.4). Catalysed by AMP nucleosidase: LH89_05345; pyrimidine/purine-5'-nucleotide nucleosidase: LH89_07330.
* Adenosine <=> Adenine. Adenosine + Orthophosphate <=> Adenine + alpha-D-Ribose 1-phosphate (R01561, EC 2.4.2.1). Catalysed by purine-nucleoside phosphorylase: deoD; purine-nucleoside/S-methyl-5'-thioadenosine phosphorylase / adenosine deaminase: LH89_17965; purine/pyrimidine-nucleoside phosphorylase: LH89_06920.
* AMP <=> Adenine. AMP + Diphosphate <=> Adenine + 5-Phospho-alpha-D-ribose 1-diphosphate (R00190, EC 2.4.2.7). Catalysed by adenine phosphoribosyltransferase: LH89_06550.
* ATP <=> AMP. ATP + H2O <=> AMP + Diphosphate (R00087, EC 3.6.1.9). Catalysed by nucleoside triphosphate diphosphatase: mazG.
* ATP <=> 3',5'-Cyclic AMP. ATP <=> 3',5'-Cyclic AMP + Diphosphate (R00089, EC 4.6.1.1). Catalysed by adenylate cyclase, class 1: cyaA; adenylate cyclase, class 2: LH89_03650.
* 3',5'-Cyclic AMP <=> AMP. 3',5'-Cyclic AMP + H2O <=> AMP (R00191, EC 3.1.4.53). Catalysed by 3',5'-cyclic-AMP phosphodiesterase: LH89_08775, LH89_10470.
* dATP <=> dADP. dATP + Pyruvate <=> dADP + Phosphoenolpyruvate (R01138, EC 2.7.1.40). Catalysed by pyruvate kinase: LH89_02100, LH89_21500.
* dADP <=> dAMP. ATP + dAMP <=> ADP + dADP (R01547, EC 2.7.4.3). Catalysed by adenylate kinase: adk.
* dAMP <=> Deoxyadenosine. dAMP + H2O <=> Deoxyadenosine + Orthophosphate (R02088, EC 3.1.3.5, 3.1.3.89). Catalysed by 5'-deoxynucleotidase: LH89_19755; 5'-nucleotidase / UDP-sugar diphosphatase: ushA.
* Deoxyadenosine <=> Deoxyinosine. Deoxyadenosine + H2O <=> Deoxyinosine + Ammonia (R02556, EC 3.5.4.4). Catalysed by adenosine deaminase: LH89_01580.
* Deoxyadenosine <=> Adenine. Deoxyadenosine + Orthophosphate <=> Adenine + 2-Deoxy-D-ribose 1-phosphate (R02557, EC 2.4.2.1). Catalysed by purine-nucleoside phosphorylase: deoD.
* ATP <=> dATP. ATP + Formate <=> dATP + CO2 + H2O (R11634, EC 1.1.98.6). Catalysed by ribonucleoside-triphosphate reductase (formate): LH89_10280.
* Methanesulfonic acid <=> Sulfite. Methanesulfonic acid + Reduced FMN + Oxygen <=> FMN + Sulfite + H2O + Formaldehyde (R10206, EC 1.14.14.34, 1.14.14.5). Catalysed by FMN reductase: LH89_21375; alkanesulfonate monooxygenase: LH89_21365.
* L-Methionine <=> L-Methionine S-oxide. L-Methionine + Thioredoxin disulfide + H2O <=> L-Methionine S-oxide + Thioredoxin (R02025, EC 1.8.4.14). Catalysed by L-methionine (R)-S-oxide reductase: LH89_00170.
* Cob(I)yrinate a,c diamide <=> Adenosyl cobyrinate a,c diamide. Cob(I)yrinate a,c diamide + ATP <=> Adenosyl cobyrinate a,c diamide + Triphosphate (R05220, EC 2.5.1.17). Catalysed by cob(I)alamin adenosyltransferase: LH89_01700.
* 1-(5'-Phosphoribosyl)-5-amino-4-imidazolecarboxamide <=> 5-Amino-4-imidazolecarboxyamide. 1-(5'-Phosphoribosyl)-5-amino-4-imidazolecarboxamide + Diphosphate <=> 5-Amino-4-imidazolecarboxyamide + 5-Phospho-alpha-D-ribose 1-diphosphate (R04378, EC 2.4.2.7). Catalysed by adenine phosphoribosyltransferase: LH89_06550.
* Hypoxanthine <=> Deoxyinosine. Deoxyinosine + Orthophosphate <=> Hypoxanthine + 2-Deoxy-D-ribose 1-phosphate (R02748, EC 2.4.2.1). Catalysed by purine-nucleoside phosphorylase: deoD.
* IMP <=> Hypoxanthine. IMP + Diphosphate <=> Hypoxanthine + 5-Phospho-alpha-D-ribose 1-diphosphate (R01132, EC 2.4.2.8). Catalysed by hypoxanthine phosphoribosyltransferase: LH89_18090.
* IMP <=> GMP. IMP + Ammonia + NADP+ <=> GMP + NADPH + H+ (R01134, EC 1.7.1.7). Catalysed by GMP reductase: LH89_16135.
* Dimethylallyl diphosphate <=> tRNA containing 6-isopentenyladenosine. Dimethylallyl diphosphate + tRNA adenine <=> Diphosphate + tRNA containing 6-isopentenyladenosine (R01122, EC 2.5.1.75). Catalysed by tRNA dimethylallyltransferase: miaA (LH89_15470).
* 3-Methyl-2-oxobutanoic acid <=> L-Valine. L-Valine + Pyruvate <=> 3-Methyl-2-oxobutanoic acid + L-Alanine (R01215, EC 2.6.1.66). Catalysed by valine--pyruvate aminotransferase: avtA (LH89_12035); alanine-synthesizing transaminase: LH89_19760.
* 2-Oxobutanoate <=> Propanoyl-CoA. 2-Oxobutanoate + CoA <=> Propanoyl-CoA + Formate (R06987, EC 2.3.1.54). Catalysed by formate C-acetyltransferase: LH89_02750.
* alpha-D-Glucose <=> D-Fructose (R00878, EC 5.3.1.5). Catalysed by xylose isomerase: LH89_11880.
* D-Fructose <=> D-Fructose 6-phosphate. ATP + D-Fructose <=> ADP + D-Fructose 6-phosphate (R00760, EC 2.7.1.4). Catalysed by fructokinase: LH89_06905, LH89_10350.
* D-Fructose 1-phosphate <=> Glycerone phosphate. D-Fructose 1-phosphate <=> Glycerone phosphate + D-Glyceraldehyde (R02568, EC 4.1.2.13). Catalysed by fructose-bisphosphate aldolase, class II: LH89_15585.
* D-Fructose 1-phosphate <=> D-Fructose 1,6-bisphosphate. ATP + D-Fructose 1-phosphate <=> ADP + D-Fructose 1,6-bisphosphate (R13203, EC 2.7.1.56). Catalysed by 1-phosphofructokinase: fruK (LH89_03175).
* D-Mannose <=> D-Mannose 6-phosphate. Protein N(pi)-phospho-L-histidine + D-Mannose <=> Protein histidine + D-Mannose 6-phosphate (R02630, EC 2.7.1.191). Catalysed by mannose PTS system EIIAB component: LH89_00905; mannose PTS system EIIC component: LH89_00900; mannose PTS system EIID component: LH89_00895.
* D-Fructose <=> D-Fructose 1-phosphate. Protein N(pi)-phospho-L-histidine + D-Fructose <=> Protein histidine + D-Fructose 1-phosphate (R03232, EC 2.7.1.202). Catalysed by fructose PTS system EIIBC or EIIC component: LH89_03170.
* alpha-D-Glucose <=> beta-D-Glucose (R01602, EC 5.1.3.3). Catalysed by aldose 1-epimerase: galM.
* beta-D-Glucose <=> beta-D-Glucose 6-phosphate. ATP + beta-D-Glucose <=> ADP + beta-D-Glucose 6-phosphate (R01600, EC 2.7.1.2). Catalysed by glucokinase: glk.
* alpha-D-Glucose 6-phosphate <=> alpha-D-Glucose. Protein N(pi)-phospho-L-histidine + D-Glucose <=> Protein histidine + alpha-D-Glucose 6-phosphate (R02738, EC 2.7.1.199). Catalysed by sugar PTS system EIIA component: LH89_07980; glucose PTS system EIICB or EIICBA component: LH89_21160.
* CTP <=> CMP. CTP + H2O <=> CMP + Diphosphate (R00515, EC 3.6.1.9, 3.6.1.-). Catalysed by nucleoside triphosphate diphosphatase: mazG; nucleoside triphosphate pyrophosphatase: LH89_10770.
* CMP <=> Cytosine. CMP + H2O <=> Cytosine + D-Ribose 5-phosphate (R00510, EC 3.2.2.10). Catalysed by pyrimidine/purine-5'-nucleotide nucleosidase: LH89_07330.
* CMP <=> Cytidine. CMP + H2O <=> Cytidine + Orthophosphate (R00511, EC 3.1.3.5). Catalysed by 5'-nucleotidase / UDP-sugar diphosphatase: ushA.
* Cytidine <=> Uridine. Cytidine + H2O <=> Uridine + Ammonia (R01878, EC 3.5.4.5). Catalysed by cytidine deaminase: LH89_03895.
* Uridine <=> Uracil. Uridine + H2O <=> Uracil + D-Ribose (R01080, EC 3.2.2.3, 3.2.2.8). Catalysed by non-specific riboncleoside hydrolase: LH89_15775.
* Uracil <=> Cytosine. Cytosine + H2O <=> Uracil + Ammonia (R00974, EC 3.5.4.1). Catalysed by cytosine/creatinine deaminase: LH89_16805.
* Uracil <=> Pseudouridine 5'-phosphate. Uracil + D-Ribose 5-phosphate <=> Pseudouridine 5'-phosphate + H2O (R01055, EC 4.2.1.70). Catalysed by pseudouridylate synthase: LH89_11825.
* Cytidine <=> Cytosine. Cytidine + H2O <=> Cytosine + D-Ribose (R02137, EC 3.2.2.8). Catalysed by non-specific riboncleoside hydrolase: LH89_15775.
* Cytidine <=> Cytosine. Cytidine + Orthophosphate <=> Cytosine + alpha-D-Ribose 1-phosphate (R02296, EC 2.4.2.2). Catalysed by purine/pyrimidine-nucleoside phosphorylase: LH89_06920.
* CMP <=> Cytidine. ATP + Cytidine <=> ADP + CMP (R00513, EC 2.7.1.48). Catalysed by uridine kinase: LH89_05630.
* CMP <=> Cytidine. UTP + Cytidine <=> UDP + CMP (R00516). Catalysed by uridine kinase: LH89_05630.
* CMP <=> Cytidine. GTP + Cytidine <=> GDP + CMP (R00517, EC 2.7.1.48). Catalysed by uridine kinase: LH89_05630.
* CMP <=> Cytidine. dATP + Cytidine <=> dADP + CMP (R01548). Catalysed by uridine kinase: LH89_05630.
* CMP <=> Cytidine. dGTP + Cytidine <=> dGDP + CMP (R02091). Catalysed by uridine kinase: LH89_05630.
* CMP <=> Cytidine. dCTP + Cytidine <=> dCDP + CMP (R02371). Catalysed by uridine kinase: LH89_05630.
* CMP <=> Cytidine. dUTP + Cytidine <=> dUDP + CMP (R02372). Catalysed by uridine kinase: LH89_05630.
* CDP <=> CMP. ATP + CMP <=> ADP + CDP (R00512, EC 2.7.4.25). Catalysed by CMP/dCMP kinase: LH89_02725.
* dCTP <=> dUTP. dCTP + H2O <=> dUTP + Ammonia (R02325, EC 3.5.4.13). Catalysed by dCTP deaminase: LH89_05625.
* dUDP <=> dUMP. ATP + dUMP <=> ADP + dUDP (R02098, EC 2.7.4.9). Catalysed by dTMP kinase: LH89_21145.
* dUTP <=> UTP. UTP + Formate <=> dUTP + CO2 + H2O (R11635, EC 1.1.98.6). Catalysed by ribonucleoside-triphosphate reductase (formate): LH89_10280.
* CTP <=> dCTP. CTP + Formate <=> dCTP + CO2 + H2O (R11636, EC 1.1.98.6). Catalysed by ribonucleoside-triphosphate reductase (formate): LH89_10280.
* L-Lysine <=> (3S)-3,6-Diaminohexanoate (R00461, EC 5.4.3.2). Catalysed by lysine 2,3-aminomutase: LH89_12150.
* D-Lysine <=> 6-Amino-2-oxohexanoate. D-Lysine + 2-Oxo acid <=> 6-Amino-2-oxohexanoate + D-Amino acid (R02851, EC 2.6.1.21). Catalysed by D-alanine transaminase: LH89_05130, LH89_19295.
* L-Serine <=> D-Serine (R00589, EC 5.1.1.10). Catalysed by amino-acid racemase: LH89_06200.
* D-Serine <=> Pyruvate. D-Serine <=> Pyruvate + Ammonia (R00221, EC 4.3.1.18). Catalysed by D-serine dehydratase: LH89_12930.
* L-Serine <=> Dehydroalanine. L-Serine <=> Dehydroalanine + H2O (R00590, EC 4.3.1.17). Catalysed by L-serine dehydratase: LH89_00920, LH89_18995.
* L-Serine <=> L-Cysteine. L-Serine + Hydrogen sulfide <=> L-Cysteine + H2O (R00891, EC 4.2.1.22). Catalysed by cystathionine beta-synthase: LH89_00410.
* L-Serine <=> 5,10-Methylenetetrahydromethanopterin. L-Serine + 5,6,7,8-Tetrahydromethanopterin <=> 5,10-Methylenetetrahydromethanopterin + Glycine + H2O (R09099, EC 2.1.2.1). Catalysed by glycine hydroxymethyltransferase: LH89_18480.
* D-Glycerate <=> 2-Hydroxy-3-oxopropanoate. D-Glycerate + NAD+ <=> 2-Hydroxy-3-oxopropanoate + NADH + H+ (R01745, EC 1.1.1.60). Catalysed by 2-hydroxy-3-oxopropionate reductase: garR (LH89_17050).
* D-Glycerate <=> 2-Hydroxy-3-oxopropanoate. D-Glycerate + NADP+ <=> 2-Hydroxy-3-oxopropanoate + NADPH + H+ (R01747, EC 1.1.1.60). Catalysed by 2-hydroxy-3-oxopropionate reductase: garR.
* Chitobiose <=> N-Acetyl-D-glucosamine. Chitobiose + H2O <=> 2 N-Acetyl-D-glucosamine (R00022, EC 3.2.1.52). Catalysed by beta-N-acetylhexosaminidase: LH89_21190.
* Uroporphyrinogen I <=> Coproporphyrinogen I. Uroporphyrinogen I <=> Coproporphyrinogen I + 4 CO2 (R04972, EC 4.1.1.37). Catalysed by uroporphyrinogen decarboxylase: hemE.
* Heme <=> Heme O. Heme + H2O + trans,trans-Farnesyl diphosphate <=> Heme O + Diphosphate (R07411, EC 2.5.1.141). Catalysed by heme o synthase: LH89_06735.
* Hydroxyproline <=> L-1-Pyrroline-3-hydroxy-5-carboxylate. Hydroxyproline + NAD+ <=> L-1-Pyrroline-3-hydroxy-5-carboxylate + NADH + H+ (R03291, EC 1.5.1.2). Catalysed by pyrroline-5-carboxylate reductase: LH89_16785.
* Hydroxyproline <=> L-1-Pyrroline-3-hydroxy-5-carboxylate. Hydroxyproline + NADP+ <=> L-1-Pyrroline-3-hydroxy-5-carboxylate + NADPH + H+ (R03293, EC 1.5.1.2). Catalysed by pyrroline-5-carboxylate reductase: LH89_16785.
* alpha-D-Ribose 1-phosphate <=> D-Ribose 5-phosphate (R01057, EC 5.4.2.2, 5.4.2.7). Catalysed by phosphoglucomutase: LH89_05960; phosphopentomutase: LH89_09055.
* UMP <=> UTP. UTP + H2O <=> UMP + Diphosphate (R00662, EC 3.6.1.9, 3.6.1.-). Catalysed by nucleoside triphosphate diphosphatase: mazG; nucleoside triphosphate pyrophosphatase: LH89_10770.
* UMP <=> Uridine. UMP + H2O <=> Uridine + Orthophosphate (R00963, EC 3.1.3.5). Catalysed by 5'-nucleotidase / UDP-sugar diphosphatase: ushA.
* UMP <=> Uracil. UMP + Diphosphate <=> Uracil + 5-Phospho-alpha-D-ribose 1-diphosphate (R00966, EC 2.4.2.9). Catalysed by uracil phosphoribosyltransferase: upp (LH89_06290).
* UMP <=> Uridine. UTP + Uridine <=> UDP + UMP (R00967). Catalysed by uridine kinase: LH89_05630.
* UMP <=> Uridine. GTP + Uridine <=> GDP + UMP (R00968, EC 2.7.1.48). Catalysed by uridine kinase: LH89_05630.
* UMP <=> Uridine. ITP + Uridine <=> IDP + UMP (R00970). Catalysed by uridine kinase: LH89_05630.
* UMP <=> Uridine. dGTP + Uridine <=> dGDP + UMP (R01880). Catalysed by uridine kinase: LH89_05630.
* UMP <=> Uridine. dTTP + Uridine <=> dTDP + UMP (R02097). Catalysed by uridine kinase: LH89_05630.
* UMP <=> Uridine. dCTP + Uridine <=> dCDP + UMP (R02327). Catalysed by uridine kinase: LH89_05630.
* UMP <=> Uridine. dUTP + Uridine <=> dUDP + UMP (R02332). Catalysed by uridine kinase: LH89_05630.
* UMP <=> Uracil. UMP + H2O <=> Uracil + D-Ribose 5-phosphate (R12955, EC 3.2.2.10). Catalysed by pyrimidine/purine-5'-nucleotide nucleosidase: LH89_07330.
* Riboflavin <=> FMN. FMN + H2O <=> Riboflavin + Orthophosphate (R00548, EC 3.1.3.102, 3.1.3.2). Catalysed by 4-phytase / acid phosphatase: LH89_12890; FMN hydrolase / 5-amino-6-(5-phospho-D-ribitylamino)uracil phosphatase: LH89_14050.
* Thiamin diphosphate <=> Thiamin monophosphate. Thiamin diphosphate + H2O <=> Thiamin monophosphate + Orthophosphate (R00615, EC 3.6.1.-). Catalysed by ribosome biogenesis GTPase / thiamine phosphate phosphatase: LH89_15015.
* Thiamin diphosphate <=> Thiamin triphosphate. Thiamin diphosphate + ADP <=> Thiamin triphosphate + AMP (R11319, EC 2.7.4.3). Catalysed by adenylate kinase: adk.
* 1-Phosphatidyl-D-myo-inositol <=> Inositol 1-phosphate. 1-Phosphatidyl-D-myo-inositol + H2O <=> Inositol 1-phosphate + 1,2-Diacyl-sn-glycerol (R03332, EC 3.1.4.3). Catalysed by phospholipase C: LH89_08865.
* Inositol 1-phosphate <=> myo-Inositol. Inositol 1-phosphate + H2O <=> myo-Inositol + Orthophosphate (R01185, EC 3.1.3.25). Catalysed by myo-inositol-1(or 4)-monophosphatase: LH89_01305, LH89_18520.
* myo-Inositol <=> 2,4,6/3,5-Pentahydroxycyclohexanone. myo-Inositol + NAD+ <=> 2,4,6/3,5-Pentahydroxycyclohexanone + NADH + H+ (R01183, EC 1.1.1.18). Catalysed by myo-inositol 2-dehydrogenase / D-chiro-inositol 1-dehydrogenase: LH89_08465.
* 2,4,6/3,5-Pentahydroxycyclohexanone <=> 3D-3,5/4-Trihydroxycyclohexane-1,2-dione. 2,4,6/3,5-Pentahydroxycyclohexanone <=> 3D-3,5/4-Trihydroxycyclohexane-1,2-dione + H2O (R02782, EC 4.2.1.44). Catalysed by inosose dehydratase: LH89_08435.
* 3D-3,5/4-Trihydroxycyclohexane-1,2-dione <=> 5-Deoxy-D-glucuronate. 3D-3,5/4-Trihydroxycyclohexane-1,2-dione + H2O <=> 5-Deoxy-D-glucuronate (R08603, EC 3.7.1.22). Catalysed by 3D-(3,5/4)-trihydroxycyclohexane-1,2-dione acylhydrolase (decyclizing): LH89_08500.
* 5-Deoxy-D-glucuronate <=> 2-Deoxy-5-keto-D-gluconic acid (R08503, EC 5.3.1.30). Catalysed by 5-deoxy-glucuronate isomerase: LH89_08430.
* Menaquinone <=> Menaquinol. Menaquinone + H+ + NADH <=> Menaquinol + NAD+ (R02964, EC 1.6.5.2). Catalysed by NAD(P)H dehydrogenase (quinone): LH89_18730; NAD(P)H dehydrogenase (quinone): LH89_03925; NAD(P)H dehydrogenase (quinone): LH89_01340.
* 2-Polyprenyl-6-methoxyphenol <=> 2-Polyprenyl-6-methoxy-1,4-benzoquinone. 2-Polyprenyl-6-methoxyphenol + Oxygen <=> 2-Polyprenyl-6-methoxy-1,4-benzoquinone + H2O (R08773, EC 1.14.13.-). Catalysed by 2-octaprenyl-6-methoxyphenol hydroxylase: LH89_09875.
* 2-Polyprenyl-6-methoxy-1,4-benzoquinone <=> 2-Polyprenyl-3-methyl-6-methoxy-1,4-benzoquinone. 2-Polyprenyl-6-methoxy-1,4-benzoquinone + S-Adenosyl-L-methionine <=> 2-Polyprenyl-3-methyl-6-methoxy-1,4-benzoquinone + S-Adenosyl-L-homocysteine (R08774). Catalysed by demethylmenaquinone methyltransferase / 2-methoxy-6-polyprenyl-1,4-benzoquinol methylase: ubiE.
* 2-Polyprenyl-3-methyl-6-methoxy-1,4-benzoquinone <=> 2-Polyprenyl-3-methyl-5-hydroxy-6-methoxy-1,4-benzoquinone. 2-Polyprenyl-3-methyl-6-methoxy-1,4-benzoquinone + Reduced acceptor + Oxygen <=> 2-Polyprenyl-3-methyl-5-hydroxy-6-methoxy-1,4-benzoquinone + Acceptor + H2O (R08775, EC 1.14.13.-). Catalysed by 3-demethoxyubiquinol 3-hydroxylase: ubiF.
* Links Ubiquinol and Ubiquinone. 2 Ubiquinol + Oxygen + 4 H+ <=> 2 Ubiquinone + 2 H2O + 4 H+ (R11325, EC 7.1.1.7). Catalysed by cytochrome bd ubiquinol oxidase subunit I: LH89_03820, LH89_05835; cytochrome bd ubiquinol oxidase subunit II: LH89_03815, LH89_05830.
* Links Ubiquinol and Ubiquinone. 2 Ubiquinol + Oxygen + 8 H+ <=> 2 Ubiquinone + 2 H2O + 8 H+ (R11335, EC 7.1.1.3). Catalysed by cytochrome o ubiquinol oxidase subunit II: LH89_06715; cytochrome o ubiquinol oxidase subunit I: LH89_06720.
* meso-2,6-Diaminoheptanedioate <=> UDP-N-acetylmuramoyl-L-alanyl-gamma-D-glutamyl-meso-2,6-diaminopimelate. ATP + UDP-N-acetylmuramoyl-L-alanyl-D-glutamate + meso-2,6-Diaminoheptanedioate <=> ADP + Orthophosphate + UDP-N-acetylmuramoyl-L-alanyl-gamma-D-glutamyl-meso-2,6-diaminopimelate (R02788, EC 6.3.2.13). Catalysed by UDP-N-acetylmuramoyl-L-alanyl-D-glutamate--2,6-diaminopimelate ligase: murE (LH89_16045).
* UDP-N-acetylmuramoyl-L-alanyl-gamma-D-glutamyl-meso-2,6-diaminopimelate <=> UDP-N-acetylmuramoyl-L-alanyl-D-glutamyl-6-carboxy-L-lysyl-D-alanyl-D-alanine. ATP + UDP-N-acetylmuramoyl-L-alanyl-gamma-D-glutamyl-meso-2,6-diaminopimelate + D-Alanyl-D-alanine <=> ADP + Orthophosphate + UDP-N-acetylmuramoyl-L-alanyl-D-glutamyl-6-carboxy-L-lysyl-D-alanyl-D-alanine (R04617, EC 6.3.2.10). Catalysed by UDP-N-acetylmuramoyl-tripeptide--D-alanyl-D-alanine ligase: murF (LH89_16050).
* UDP-N-acetylmuramoyl-L-alanyl-D-glutamyl-6-carboxy-L-lysyl-D-alanyl-D-alanine <=> Undecaprenyl-diphospho-N-acetylmuramoyl-L-alanyl-D-glutamyl-meso-2,6-diaminopimeloyl-D-alanyl-D-alanine. UDP-N-acetylmuramoyl-L-alanyl-D-glutamyl-6-carboxy-L-lysyl-D-alanyl-D-alanine + di-trans,poly-cis-Undecaprenyl phosphate <=> UMP + Undecaprenyl-diphospho-N-acetylmuramoyl-L-alanyl-D-glutamyl-meso-2,6-diaminopimeloyl-D-alanyl-D-alanine (R05630, EC 2.7.8.13). Catalysed by phospho-N-acetylmuramoyl-pentapeptide-transferase: mraY (LH89_16055).
* Undecaprenyl-diphospho-N-acetylmuramoyl-L-alanyl-D-glutamyl-meso-2,6-diaminopimeloyl-D-alanyl-D-alanine <=> Undecaprenyl-diphospho-N-acetylmuramoyl-(N-acetylglucosamine)-L-alanyl-D-glutamyl-meso-2,6-diaminopimeloyl-D-alanyl-D-alanine. Undecaprenyl-diphospho-N-acetylmuramoyl-L-alanyl-D-glutamyl-meso-2,6-diaminopimeloyl-D-alanyl-D-alanine + UDP-N-acetyl-alpha-D-glucosamine <=> Undecaprenyl-diphospho-N-acetylmuramoyl-(N-acetylglucosamine)-L-alanyl-D-glutamyl-meso-2,6-diaminopimeloyl-D-alanyl-D-alanine + UDP (R05032, EC 2.4.1.227). Catalysed by UDP-N-acetylglucosamine--N-acetylmuramyl-(pentapeptide) pyrophosphoryl-undecaprenol N-acetylglucosamine transferase: murG (LH89_16070).
* UDP-glucose <=> D-Glucose 1-phosphate. UDP-glucose + H2O <=> UMP + D-Glucose 1-phosphate (R00287, EC 3.6.1.9). Catalysed by nucleoside triphosphate diphosphatase: mazG.
* Sucrose <=> D-Glucose + D-Fructose. Sucrose + H2O <=> D-Fructose + D-Glucose (R00801, EC 3.2.1.20, 3.2.1.26). Catalysed by alpha-glucosidase: LH89_21220; beta-fructofuranosidase: LH89_10365.
* Cellobiose <=> D-Glucose. Cellobiose + H2O <=> 2 D-Glucose (R00306, EC 3.2.1.21). Catalysed by beta-glucosidase: LH89_03610, LH89_03875.
* Cellulose <=> Cellodextrin. Cellulose + H2O <=> Cellulose + Cellodextrin (R11307, EC 3.2.1.4). Catalysed by endoglucanase: LH89_20630.
* Cellodextrin <=> Cellobiose. Cellodextrin + (n-2) H2O <=> (n-2) D-Glucose + Cellobiose (R02887, EC 3.2.1.21). Catalysed by beta-glucosidase: LH89_03610, LH89_03875.
* Cellodextrin <=> Cellobiose (R11308, EC 3.2.1.4). Catalysed by endoglucanase: LH89_20630.
* beta-D-Glucoside <=> D-Glucose. beta-D-Glucoside + H2O <=> D-Glucose + ROH (R03527, EC 3.2.1.21). Catalysed by beta-glucosidase: LH89_03610, LH89_03875.
* D-Glucarate <=> 5-Dehydro-4-deoxy-D-glucarate. D-Glucarate <=> 5-Dehydro-4-deoxy-D-glucarate + H2O (R02752, EC 4.2.1.40). Catalysed by glucarate dehydratase: gudD (LH89_17040).
* 5-Dehydro-4-deoxy-D-glucarate <=> 2-Hydroxy-3-oxopropanoate. 5-Dehydro-4-deoxy-D-glucarate <=> Pyruvate + 2-Hydroxy-3-oxopropanoate (R02754, EC 4.1.2.20). Catalysed by 2-dehydro-3-deoxyglucarate aldolase: LH89_17045.
* D-Glucarate <=> 2-Dehydro-3-deoxy-D-glucarate. D-Glucarate <=> 2-Dehydro-3-deoxy-D-glucarate + H2O (R08056, EC 4.2.1.40). Catalysed by glucarate dehydratase: gudD.
* L-Xylulose <=> L-Xylulose 1-phosphate. ATP + L-Xylulose <=> ADP + L-Xylulose 1-phosphate (R01902, EC 2.7.1.5). Catalysed by rhamnulokinase: LH89_09935.
* L-Xylulose 1-phosphate <=> Glycolaldehyde. L-Xylulose 1-phosphate <=> Glycerone phosphate + Glycolaldehyde (R01785, EC 4.1.2.19). Catalysed by rhamnulose-1-phosphate aldolase: LH89_09945.
* L-Arabinose <=> L-Ribulose (R01761, EC 5.3.1.4). Catalysed by L-arabinose isomerase: LH89_01625.
* O-Succinyl-L-homoserine <=> 2-Oxobutanoate. O-Succinyl-L-homoserine + H2O <=> 2-Oxobutanoate + Succinate + Ammonia (R00999, EC 2.5.1.48). Catalysed by cystathionine gamma-synthase: LH89_13645.
* O-Succinyl-L-homoserine <=> L-Homocysteine. O-Succinyl-L-homoserine + Hydrogen sulfide <=> L-Homocysteine + Succinate (R01288, EC 2.5.1.48). Catalysed by cystathionine gamma-synthase: LH89_13645.
